# Viral life cycle - HIV-1 - Azoarcus sp. KH32C
KEGG pathway aza03250
Organism: Azoarcus sp. KH32C (Prokaryotes > Bacteria > Betaproteobacteria > Azoarcus)
Projected from a reference pathway through KEGG orthologs, so not all of it need apply to this organism.
Class: Genetic Information Processing > Information processing in viruses

## Genes
* ppiA (AZKH_3099): peptidyl-prolyl cis-trans isomerase [K03767; EC 5.2.1.8]
